Nucleotide metabolism - Candidatus Nanopelagicus abundans
KEGG pathway nab01232
Organism: Candidatus Nanopelagicus abundans (Prokaryotes > Bacteria > Actinomycetota > Nanopelagicus)
The steps and any description are KEGG's general ones. This genome's genes are matched to them by orthology.
Only part of this genome's gene assignments is listed here.
Class: Pathway map

## Reactions
  Deoxyuridine => dUMP. ATP + Deoxyuridine <=> ADP + dUMP (R02099, EC 2.7.1.21). Catalysed by thymidine kinase: B1sIIB91_02940.
  Thymidine => dTMP. ATP + Thymidine <=> ADP + dTMP (R01567, EC 2.7.1.21). Catalysed by thymidine kinase: B1sIIB91_02940.
  Thymidine <=> Thymine. Thymidine + Orthophosphate <=> Thymine + 2-Deoxy-D-ribose 1-phosphate (R01570, EC 2.4.2.4). Catalysed by thymidine phosphorylase: B1sIIB91_00895.
